AGORA2 Staphylococcus aureus subsp aureus M013: Histidine metabolism
Organism: Staphylococcus aureus subsp aureus M013
17 reactions and 15 genes.

1. ATP phosphoribosyltransferase (ATPPRT), EC 2.4.2.17
   ATP + 5-Phospho-alpha-D-ribose 1-diphosphate → Diphosphate + 1-(5-Phosphoribosyl)-ATP  (cytosol)
   Genes: 1118959.3.2557_2.peg

2. phosphoribosyl-ATP pyrophosphatase (PRATPP), EC 3.6.1.31
   H2O + 1-(5-Phosphoribosyl)-ATP → H+ + Diphosphate + 1-(5-Phosphoribosyl)-AMP  (cytosol)
   Genes: 1118959.3.2549_5_4.peg

3. phosphoribosyl-AMP cyclohydrolase (PRAMPC), EC 3.5.4.19
   H2O + 1-(5-Phosphoribosyl)-AMP → 1-(5-Phosphoribosyl)-5-[(5-phosphoribosylamino)methylideneamino]imidazole-4-carboxamide  (cytosol)
   Genes: 1118959.3.2549_5_4.peg

4. 1-(5-phosphoribosyl)-5-[(5-phosphoribosylamino)methylideneamino)imidazole-4-carboxamide isomerase (PRMICI), EC 5.3.1.16
   1-(5-Phosphoribosyl)-5-[(5-phosphoribosylamino)methylideneamino]imidazole-4-carboxamide ⇌ 5-[(5-phospho-1-deoxyribulos-1-ylamino)methylideneamino]-1-(5-phosphoribosyl)imidazole-4-carboxamide  (cytosol)
   Genes: 1118959.3.2551_6.peg

5. Imidazole-glycerol-3-phosphate synthase (IG3PS), EC 2.4.2.-
   L-glutamine + 5-[(5-phospho-1-deoxyribulos-1-ylamino)methylideneamino]-1-(5-phosphoribosyl)imidazole-4-carboxamide → 5-Amino-1-(5-Phospho-D-ribosyl)imidazole-4-carboxamide + D-erythro-1-(Imidazol-4-yl)glycerol 3-phosphate + L-glutamate + H+  (cytosol)
   Genes: 1118959.3.2552_7.peg

6. imidazoleglycerol-phosphate dehydratase (IGPDH), EC 4.2.1.19
   D-erythro-1-(Imidazol-4-yl)glycerol 3-phosphate → H2O + 3-(Imidazol-4-yl)-2-oxopropyl phosphate  (cytosol)
   Genes: 1118959.3.2553_8.peg

7. Histidinol-phosphate aminotransferase (EC 2.6.1.9) (HSTPTr)
   2-Oxoglutarate + L-Histidinol phosphate ⇌ L-glutamate + 3-(Imidazol-4-yl)-2-oxopropyl phosphate  (cytosol)
   Genes: 1118959.3.2554_9.peg

8. histidinol-phosphatase (HISTP), EC 3.1.3.15
   H2O + L-Histidinol phosphate → L-Histidinol + phosphate  (cytosol)

9. histidinol dehydrogenase (HISTD), EC 1.1.1.23
   H2O + L-Histidinol + 2 NAD+ → 3 H+ + L-histidine + 2 NADH  (cytosol)
   Genes: 1118959.3.2555_15.peg

10. Histidase (HISD), EC 4.3.1.3
   L-histidine → Ammonium + Urocanate  (cytosol)
   Genes: M013TW_RS00045

11. Urocanase (URCN), EC 4.2.1.49
   H2O + Urocanate → 4-Imidazolone-5-propanoate  (cytosol)
   Genes: M013TW_RS11850

12. Imidazolonepropionase (IZPN), EC 3.5.2.7
   4-Imidazolone-5-propanoate + H2O → N-Formimidoyl-L-glutamate + H+  (cytosol)
   Genes: M013TW_RS11845

13. formimidoylglutamase (FGLU), EC 3.5.3.8
   N-Formimidoyl-L-glutamate + H2O + H+ → Formamide + L-glutamate  (cytosol)
   Genes: M013TW_RS11860

14. L-histidinol:NAD+ oxidoreductase (HISTDOX)
   L-Histidinol + NAD+ ⇌ H+ + L-Histidinal + NADH  (cytosol)
   Genes: M013TW_RS13830

15. L-histidinal:NAD+ oxidoreductase (HISTLOX)
   H2O + L-Histidinal + NAD+ → 2 H+ + L-histidine + NADH  (cytosol)
   Genes: M013TW_RS13830

16. Imidazole Acetaldeyde Dehydrogenase (IMACTD), EC 1.2.1.3
   H2O + imidazole-4-acetaldehyde + NAD+ → 2 H+ + imidazol-4-ylacetate + NADH  (cytosol)
   Genes: M013TW_RS10085 or M013TW_RS10755

17. iad[c] amidohydrolase (INHINDH), EC 3.5.1.4
   H2O + Indole-3-acetamide → indole-3-acetate + Ammonium  (cytosol)
   Genes: M013TW_RS10235